KBase model GCF_000731315.1, a genome-scale metabolic model of Neorhizobium galegae bv. orientalis str. HAMBI 540: subsystems with one or two reactions
The model file names no subsystems; reactions are grouped by the subsystem or pathway that their identifiers have in BiGG, VMH, KEGG or MetaCyc, so a group may be only a fragment of its pathway.

Biosynthesis of siderophore group nonribosomal peptides
- H2O + Isochorismate => Pyruvate + 2,3-Dihydroxy-2,3-dihydrobenzoate in the cytosol. Isochorismate pyruvate-hydrolase (EC 3.3.2.1), encoded by RG540_RS11155 and biuH.

Cysteine Metabolism
- H2O + ATP + GTP + Sulfate <=> Phosphate + PPi + GDP + H+ + APS in the cytosol. Sulfate adenyltransferase, encoded by cysN and cysN and cysD and cysD.
- H2S2O3 + O-Acetyl-L-serine + trdrd => Acetate + H+ + Sulfite + L-Cysteine + trdox in the cytosol. O3-acetyl-L-serine:thiosulfate 2-amino-2-carboxyethyltransferase (reducing, L-cysteine-forming) (EC 2.5.1.47, 2.5.1.49), encoded by cysK.

glycerol-3-phosphate to cytochrome bo oxidase electron transfer
- Glycerol-3-phosphate + Ubiquinone-8 => Glycerone-phosphate + Ubiquinol-8 in the cytosol. sn-glycerol 3-phosphate:ubiquinone-8 oxidoreductase (EC 1.1.5.3, 1.1.99.5), encoded by glpD.
- Glycerol-3-phosphate + 2-Demethylmenaquinone 8 => Glycerone-phosphate + 2-Demethylmenaquinol 8 in the cytosol. anaerobic glycerol-3-phosphate dehydrogenase (EC 1.1.5.3, 1.1.99.5), encoded by glpD.

superpathway of (Kdo)2-lipid A biosynthesis
- D-Arabinose5-phosphate <=> D-Ribulose5-phosphate in the cytosol. D-arabinose-5-phosphate aldose-ketose-isomerase (EC 5.3.1.13), encoded by RG540_RS15190.

(aminomethyl)phosphonate degradation
- H2O + PPi => 2 Phosphate + H+ in the cytosol. diphosphate phosphohydrolase (EC 3.6.1.1), encoded by ppa.

Tyrosine metabolism
- 2,4-Dihydroxyhept-2-enedioate => Pyruvate + 4-Oxobutanoate in the cytosol. rxn01203 (EC 4.1.2.-), encoded by RG540_RS04685.
- H+ + L-Tyrosine => CO2 + Tyramine in the cytosol. L-tyrosine carboxy-lyase (tyramine-forming) (EC 4.1.1.25, 4.1.1.28), encoded by RG540_RS00625.

Polycyclic aromatic hydrocarbon degradation
- NADH + O2 + 2 H+ + 1-Hydroxy-2-naphthoate => H2O + NAD + CO2 + 1,2-Naphthalenediol in the cytosol. 1-hydroxy-2-naphthoate,NADH:oxygen oxidoreductase (2-hydroxylating, decarboxylating) (EC 1.14.13.1, 1.14.13.135), encoded by RG540_RS22935 and RG540_RS07700.

Transport, Vacuolar
- H2O [cytosol] => H2O [extracellular space]. H2Ot5, no gene assigned.
- L-Lysine [cytosol] + H+ [extracellular space] <=> L-Lysine [extracellular space] + H+ [cytosol]. L-lysine transport out via proton antiport reversible, encoded by RG540_RS04935 and RG540_RS10465 and RG540_RS13870.

Purine and Pyrimidine Biosynthesis
- S-Dihydroorotate + Menaquinone 8 => Orotate + Menaquinol 8 in the cytosol. dihydroorotic acid (menaquinone-8) (EC 1.3.3.1), encoded by (RG540_RS25625 and RG540_RS25630) or RG540_RS24820.

Transport, extracellular
- Ca2+ [cytosol] + H+ [extracellular space] <=> Ca2+ [extracellular space] + H+ [cytosol]. calcium transport in/out via proton antiporter (EC 2.A.19.-.-), encoded by RG540_RS12285.
- Phosphate [extracellular space] + 3 Na+ [extracellular space] <=> Phosphate [cytosol] + 3 Na+ [cytosol]. phosphate transport in/out via three Na+ symporter (EC 2.A.58.-.-), encoded by RG540_RS09825.

Cyanoamino acid metabolism
- L-Glutamate + L-3-Cyanoalanine <=> H2O + gamma-Glutamyl-beta-cyanoalanine in the cytosol. (5-Glutamyl)-peptide:amino-acid 5-glutamyltransferase (EC 2.3.2.2), encoded by ggt and RG540_RS24705 and ggt and RG540_RS24190 and RG540_RS07545.

Vitamin B12 metabolism
- 0.5 O2 + H+ + Precorrin 3A <=> Precorrin 3B in the cytosol. Precorrin 3A + Oxygen <=> Precorrin 3B, encoded by cobG.

Butirosin and neomycin biosynthesis
- NADH + FMN + 2 H+ => NAD + FMNH2 in the cytosol. FMNH2:NAD+ oxidoreductase (EC 1.5.1.-, 1.5.1.29, 1.5.1.39), encoded by msuE.

catechol degradation to beta-ketoadipate
- Muconolactone <=> H+ + cis,cis-Muconate in the cytosol. 2,5-Dihydro-5-oxofuran-2-acetate lyase (decyclizing) (EC 5.5.1.1), encoded by RG540_RS11660.

superpathway of phospholipid biosynthesis I (bacteria)
- Glycerol-3-phosphate + strcoa => CoA + 1-octadecanoyl-sn-glycerol 3-phosphate in the cytosol. acyl-CoA:sn-glycerol-3-phosphate 1-O-acyltransferase (EC 2.3.1.15), encoded by plsX and plsY.

Peptidoglycan Metabolism
- ATP + NH3 + Undecaprenyl-diphospho-N-acetylmuramoyl-(N-acetylglucosamine)-L-alanyl-D-glutamyl-L-lysyl-D-alanyl-D-alanine => ADP + Phosphate + H+ + Undecaprenyl-diphospho-N-acetylmuramoyl-(N-acetylglucosamine)-L-alanyl-D-glutaminyl-L-lysyl-D-alanyl-D-alanine in the cytosol. Undecaprenyl-diphospho-N-acetylmuramoyl-(N-acetylglucosamine)- (EC 6.3.1.2), encoded by glnA.

Aminobenzoate degradation
- H2O + Benzamide => NH3 + Benzoate in the cytosol. Acylamide aminohydrolase (EC 3.5.1.4), encoded by RG540_RS01970 and RG540_RS26260.
- H2O + 4-Nitrophenyl phosphate => Phosphate + PNP in the cytosol. 4-Nitrophenyl phosphate phosphohydrolase (EC 3.1.3.1, 3.1.3.2, 3.1.3.41), encoded by RG540_RS21085 and RG540_RS31245 and RG540_RS27675 and RG540_RS17040.

Ascorbate and aldarate metabolism
- H+ + 5-Dehydro-4-deoxy-D-glucarate => H2O + CO2 + 2,5-Dioxopentanoate in the cytosol. 5-Dehydro-4-deoxy-D-glucarate hydro-lyase (decarboxylating) (EC 4.2.1.41), encoded by kdgD and kdgD.

superoxide radicals degradation
- 2 H+ + 2 O2- => O2 + H2O2 in the cytosol. Superoxide:superoxide oxidoreductase (EC 1.15.1.1), encoded by RG540_RS03795.

superpathway of chorismate metabolism
- H2O + GTP => Formate + H+ + 7,8-Dihydroneopterin 3'-triphosphate in the cytosol. GTP 7,8-8,9-dihydrolase (EC 3.5.4.16), encoded by folE.
- 1-4-Dihydroxy-2-naphthoate + Farnesylfarnesylgeraniol => CO2 + PPi + 2-Demethylmenaquinol 8 in the cytosol. 1,4-dihydroxy-2-naphthoate octaprenyltransferase (EC 2.5.1.74), no gene assigned.

choline-O-sulfate degradation
- H2O + Choline sulfate => Sulfate + H+ + Choline in the cytosol. Choline sulfate sulfohydrolase (EC 3.1.6.6), encoded by RG540_RS26620 and RG540_RS09730 and betC and RG540_RS29630.

Methane metabolism
- D-fructose-1,6-bisphosphate <=> Glycerone-phosphate + Glyceraldehyde3-phosphate in the cytosol. D-fructose-1,6-bisphosphate D-glyceraldehyde-3-phosphate-lyase (glycerone-phosphate-forming) (EC 4.1.2.13), encoded by RG540_RS14945.

Citric Acid Cycle
- Fumarate + Menaquinol 8 <=> Succinate + Menaquinone 8 in the cytosol. fumarate reductase (EC 1.3.99.1), encoded by sdhA or (sdhD and sdhC) or (RG540_RS18190 and sdhA).
- Fumarate + 2-Demethylmenaquinol 8 <=> Succinate + 2-Demethylmenaquinone 8 in the cytosol. fumarate reductase (EC 1.3.99.1), encoded by sdhA or (sdhD and sdhC) or (RG540_RS18190 and sdhA).

Taurine and hypotaurine metabolism
- Phosphate + Acetyl-CoA <=> CoA + Acetylphosphate in the cytosol. acetyl-CoA:phosphate acetyltransferase (EC 2.3.1.8), encoded by RG540_RS01400.

Dioxin degradation
- NADH + O2 + 2 H+ + SALC => H2O + NAD + CO2 + Catechol in the cytosol. salicylate,NADH:oxygen oxidoreductase (1-hydroxylating, decarboxylating) (EC 1.14.13.1), encoded by RG540_RS22935 and RG540_RS07700.

Oxidoreduction of electron transfer metabolites
- NADH [cytosol] + 4.5 H+ [cytosol] + Ubiquinone-8 [cytosol] <=> NAD [cytosol] + 3.5 H+ [extracellular space] + Ubiquinol-8 [cytosol]. NADH dehydrogenase (ubiquinone-8 & 3.5 protons) (EC 1.6.5.3), encoded by nuoG and nuoK and RG540_RS05950 and nuoL and nuoH and nuoI and RG540_RS05975 and RG540_RS05945 and RG540_RS05940 and nuoF and nuoN and RG540_RS05955 and RG540_RS05995 and RG540_RS06010.

rubber biosynthesis
- Isopentenyldiphosphate + Farnesyldiphosphate => PPi + H+ + trans,trans,cis-Geranylgeranyl diphosphate in the cytosol. Farnesyl diphosphate:Isopentenyl diphosphate farnesyl cistransferase (EC 2.5.1.-), encoded by RG540_RS07795.

Alanine and Aspartate Metabolism
- H2O + FAD + H+ + D-Alanine <=> NH3 + Pyruvate + FADH2 in the cytosol. D-Amino acid dehydrogenase (EC 1.4.99.1), encoded by RG540_RS28140 and RG540_RS25880 and RG540_RS24060 and RG540_RS01330.

heterolactic fermentation
- NAD + 6-Phospho-D-gluconate <=> NADH + CO2 + D-Ribulose5-phosphate in the cytosol. rxn11040 (EC 1.1.1.343, 1.1.1.44), encoded by gndA.

ATP biosynthesis
- ADP [cytosol] + Phosphate [cytosol] + 4 H+ [extracellular space] <=> H2O [cytosol] + ATP [cytosol] + 3 H+ [cytosol]. F(1)-ATPase (EC 3.6.3.14, 7.1.2.2), encoded by RG540_RS18065 and RG540_RS18075 and RG540_RS02255 and atpD and RG540_RS18085 and atpA.

Biotin metabolism
- S-Adenosyl-L-methionine + 8-Amino-7-oxononanoate <=> 7-8-Diaminononanoate + S-Adenosyl-4-methylthio-2-oxobutanoate in the cytosol. S-Adenosyl-L-methionine:8-amino-7-oxononanoate aminotransferase (EC 2.6.1.62), encoded by RG540_RS26725.

adenosylcobalamin biosynthesis II (aerobic)
- S-Adenosyl-L-methionine + UroporphyrinogenIII <=> S-Adenosyl-homocysteine + H+ + Precorrin 1 in the cytosol. S-adenosyl-L-methionine:uroporphyrinogen-III C-methyltransferase (EC 2.1.1.107), encoded by cobA and cysG and cysG.
- S-Adenosyl-L-methionine + Precorrin 1 <=> S-Adenosyl-homocysteine + Precorrin 2 in the cytosol. S-adenosyl-L-methionine:precorrin-1 C-methyltransferase (EC 2.1.1.107), encoded by cobA and cysG and cysG.

aerobic respiration I (cytochrome c)
- NADH + H+ + Ubiquinone-8 => NAD + Ubiquinol-8 in the cytosol. dihydronicotinamide adenine dinucleotide-coenzyme Q reductase (EC 1.6.5.2, 1.6.5.3, 1.6.5.9), encoded by RG540_RS14300.
- Succinate + Ubiquinone-8 <=> Fumarate + Ubiquinol-8 in the cytosol. fumarate reductase complex (i.e. FRD, involved in anaerobic respiration, repressed in aerobic respiration) (EC 1.3.5.1, 1.3.99.1), encoded by sdhA or (sdhD and sdhC) or (RG540_RS18190 and sdhA).

long-chain fatty acid activation
- ATP + CoA + ocdca => PPi + AMP + H+ + strcoa in the cytosol. acyl-coenzyme A ligase (EC 6.2.1.3), encoded by RG540_RS00435 and RG540_RS26500 and RG540_RS19170 and RG540_RS17120 and RG540_RS00455 and RG540_RS28005 and RG540_RS22570 and RG540_RS20660.
- ATP + CoA + Myristic acid => PPi + AMP + H+ + Myristoyl-CoA in the cytosol. acyl-coenzyme A ligase (EC 6.2.1.3), encoded by RG540_RS00435 and RG540_RS26500 and RG540_RS00455 and RG540_RS19170 and RG540_RS17120 and RG540_RS20660 and RG540_RS28005 and RG540_RS22570.

Methionine and cysteine metabolism
- Succinate + H+ + Cystathionine <=> L-Cysteine + O-Succinyl-L-homoserine in the cytosol. O-Succinyl-L-homoserine succinate-lyase (adding cysteine) (EC 2.5.1.48), encoded by RG540_RS24990.

L-valine degradation I
- FADH2 + Methacrylyl-CoA => FAD + H+ + Isobutyryl-CoA in the cytosol. isobutyryl-CoA dehydrogenase (EC 1.3.8.-), encoded by RG540_RS22890.

Valine, leucine, and isoleucine metabolism
- NAD + 3-Hydroxyisobutyrate <=> NADH + H+ + 3-Oxo-2-methylpropanoate in the cytosol. 3-Hydroxy-2-methylpropanoate:NAD+ oxidoreductase (EC 1.1.1.31), encoded by mmsB or (RG540_RS19295 and RG540_RS20665 and RG540_RS14275 and RG540_RS24930).

Carbon fixation pathways in prokaryotes
- Fumarate + FADH2 => FAD + Succinate + H+ in the cytosol. Succinate:(acceptor) oxidoreductase (EC 1.3.99.1), encoded by sdhC or sdhD or (RG540_RS18190 and sdhA).

superpathway of cytosolic glycolysis (plants), pyruvate dehydrogenase and TCA cycle
- NAD + CoA + 2-Oxoglutarate <=> NADH + CO2 + Succinyl-CoA in the cytosol. 2-Oxoglutarate dehydrogenase complex (EC 1.2.1.M9, 1.2.4.2, 1.8.1.4), encoded by RG540_RS18160 or lpdA or odhB.

Channel-type facilitator
- H+ [extracellular space] + K+ [cytosol] <=> H+ [cytosol] + K+ [extracellular space]. potassium transport out via proton antiport (EC 2.A.37.-.-), encoded by RG540_RS06960 or trkA.

Styrene degradation
- H2O + Acrylamide => NH3 + Acrylate in the cytosol. AMID5 (EC 3.5.1.4), encoded by RG540_RS01970 and RG540_RS26260.

Carbohydrates and related molecules
- H+ + Tartrate => CO2 + Glycerate in the cytosol. (R,R)-tartrate carboxy-lyase (D-glycerate-forming) (EC 4.1.1.73), encoded by RG540_RS09530 and RG540_RS26700.

trehalose biosynthesis I
- UDP-glucose + D-glucose-6-phosphate <=> UDP + Trehalose 6-phosphate in the cytosol. UDPglucose:D-glucose-6-phosphate 1-alpha-D-glucosyltransferase (EC 2.4.1.15), encoded by otsA.

Inositol Metabolism
- H2O + DKDI => H+ + DKH in the cytosol. rxn03931 (EC 3.7.1.-), encoded by iolD.

Nucleotide Metabolism
- AMP + Triphosphate <=> ADP + PPi in the cytosol. adenylate kinase (Inorganic triphosphate), encoded by RG540_RS06545.

superpathway of histidine, purine, and pyrimidine biosynthesis
- S-Dihydroorotate + Ubiquinone-8 => Orotate + Ubiquinol-8 in the cytosol. (S)-dihydroorotate:quinone oxidoreductase (EC 1.3.3.1, 1.3.5.2), encoded by (RG540_RS25625 and RG540_RS25630) or RG540_RS24820.

Transport, Outer Membrane Porin
- K+ [extracellular space] <=> K+ [cytosol]. Potassium uptake (EC 1.A.1.-.-), encoded by RG540_RS14670 and RG540_RS10105.

Respiration
- NADP + H+ + Reducedferredoxin <=> NADPH + Oxidizedferredoxin in the cytosol. Ferredoxin:NADP+ oxidoreductase (EC 1.18.1.2), encoded by RG540_RS08015.

Alternate Carbon
- S-Adenosyl-L-methionine + trans-Aconitate <=> S-Adenosyl-homocysteine + (E)-3-(Methoxycarbonyl)pent-2-enedioate in the cytosol. S-adenosyl-L-methionine:(E)-prop-1-ene-1,2,3-tricarboxylate 2'-O-methyltransferase (EC 2.1.1.144), encoded by tam.

pentose phosphate pathway (oxidative branch) I
- NADP + D-glucose-6-phosphate <=> NADPH + H+ + 6-phospho-D-glucono-1-5-lactone in the cytosol. D-glucose-6-phosphate:NADP+ 1-oxidoreductase (EC 1.1.1.363, 1.1.1.49), encoded by zwf.

Fatty acid activation
- ATP + CoA + octadecenoate => PPi + AMP + Octadecenoyl-CoA in the cytosol. fatty-acid--CoA ligase (octadecenoate), encoded by RG540_RS19170 and RG540_RS17120 and RG540_RS00435 and RG540_RS26500 and RG540_RS20660 and RG540_RS00455 and RG540_RS28005 and RG540_RS22570.

Lipid A-core biosynthesis (E. coli K-12)
- 3 H+ + kdo2-lipid a + ADP-L-glycero-D-manno-heptose => ADP + heptosyl-kdo2-lipidA in the cytosol. heptosyltransferase I (LPS core synthesis) (EC 2.4.-.-), no gene assigned.
- ADP-L-glycero-D-manno-heptose + heptosyl-kdo2-lipidA => ADP + heptosyl-heptosyl-kdo2-lipidA in the cytosol. heptosyltransferase II (LPS core synthesis) (EC 2.-.-.-), no gene assigned.

Lipids
- 12 NADPH + Acetyl-CoA + 17 H+ + 6 Malonyl-CoA => 5 H2O + 12 NADP + 7 CoA + 6 CO2 + Myristic acid in the cytosol. b-ketoacyl synthetase (n-C14:0), no gene assigned.

L-lysine biosynthesis I
- Pyruvate + L-Aspartate4-semialdehyde => 2 H2O + H+ + Dihydrodipicolinate in the cytosol. L-Aspartate-4-semialdehyde hydro-lyase (adding pyruvate and cyclizing) (EC 4.2.1.52), no gene assigned.

Fatty acid synthesis
- 16 NADPH + 15 H+ + Acetoacetyl-ACP + 7 Malonyl-acyl-carrierprotein- => 8 H2O + 16 NADP + 7 CO2 + 7 ACP + Octadecanoyl-ACP in the cytosol. Fatty acid biosynthesis (n-C18:0), no gene assigned.

Teichoic acid biosynthesis
- Isopentenyldiphosphate + all-trans-Hexaprenyl diphosphate => PPi + H+ + all-trans-Heptaprenyl diphosphate in the cytosol. trans-hexaprenyltranstransferase (EC 2.5.1.-, 2.5.1.30), no gene assigned.